One subsystem of 1628085.168 (emmamglass/ProbioticsAndWomensHealth), a genome-scale metabolic model of Agathobaculum butyriciproducens: 10 reactions and 13 genes.
The model file names no subsystems; reactions are grouped by the subsystem or pathway that their identifiers have in BiGG, VMH, KEGG or MetaCyc, so a group may be only a fragment of its pathway.
Identifiers like capr:EQM14_05080 are KEGG genes, often of other species, which seem to stand in for this genome's matching genes.

1. Adenosine Diphosphate Glucose Pyrophosphorylase, EC 2.7.7.27
   Glucose-1-phosphate + ATP -> ADPglucose + PPi  (cytosol)
   Genes: capr:EQM14_05080 or psez:HME7025_01977 or fpla:A4U99_04255

2. Beta-Fructofuranosidase, EC 3.2.1.26
   6-Phosphosucrose + H2O <-> D-Fructose + D-glucose-6-phosphate  (cytosol)
   Genes: kpj:N559_3834 or cew:EKH84_03130

3. R06088, EC 3.2.1.20, 3.2.1.26, 3.2.1.48
   Sucrose + H2O <-> FRUCTOSE + ALPHA-D-GLUCOSE  (cytosol)
   Genes: kpj:N559_3834 or cew:EKH84_03130

4. Hexokinase, EC 2.7.1.1, 2.7.1.4
   ATP + FRUCTOSE <-> ADP + H+ + 6-O-phosphonato-beta-D-fructofuranose  (cytosol)
   Genes: fpr:FP2_13980 or tur:AT726_09430

5. D-Glucoside glucohydrolase, EC 3.2.1.21
   D-Glucoside + H2O <-> ROH + D-Glucose  (cytosol)
   Genes: noa:BKM31_32915 or now:GBF35_11770

6. Cellobiose Glucohydrolase, EC 3.2.1.21
   CELB + H2O <-> 2 beta-D-Glucose  (cytosol)
   Genes: noa:BKM31_32915 or now:GBF35_11770

7. 1,4-alpha-D-Glucan:orthophosphate alpha-D-glucosyltransferase, EC 2.4.1.1
   Amylose + Glucose-1-phosphate <-> Starch + Phosphate  (cytosol)
   Genes: fpla:A4U99_04245 or cno:NT01CX_0969

8. rxn11965, EC 2.7.1.69
   TRHL + Protein N-pros-phosphohistidine <-> Trehalose 6-phosphate + Protein histidine  (cytosol)
   Genes: phx:KGNDJEFE_00644

9. Protein-N(pai)-phosphohistidine:sugar N(pai)-phosphotransferase, EC 2.7.1.69
   Maltose + Protein N-pros-phosphohistidine <-> maltose-6-phosphate + Protein histidine  (cytosol)
   Genes: phx:KGNDJEFE_00644

10. beta-D-Glucose 1-phosphate 1,6-phosphomutase, EC 5.4.2.6
   beta-D-Glucose 1-phosphate <-> beta-D-Glucose 6-phosphate  (cytosol)
   Genes: aarg:Aargi30884_05980

Subsystem: Starch and sucrose metabolism